Organism: Paenibacillus lactis 154
Category: Metabolite Pathway / Metabolic
Propagated by homology from SMP0000958

## Description
The metabolism of starch and sucrose begins with D-fructose interacting with a D-glucose in a reversible reaction through a maltodextrin glucosidase resulting in a water molecule and a sucrose. D-fructose is phosphorylated through an ATP driven fructokinase resulting in the release of an ADP, a hydrogen ion and a Beta-D-fructofuranose 6-phosphate. This compound can also be introduced into the cytoplasm through either a mannose PTS permease or a hexose-6-phosphate:phosphate antiporter. The Beta-D-fructofuranose 6-phosphate is isomerized through a phosphoglucose isomerase resulting in a Beta-D-glucose 6-phosphate. This compound can also be incorporated by glucose PTS permease or a hexose-6-phosphate:phosphate antiporter. The beta-D-glucose 6 phosphate can also be produced by a D-glucose being phosphorylated by an ATP-driven glucokinase resulting in a ADP, a hydrogen ion and a Beta-D-glucose 6 phosphate. The beta-D-glucose can produce alpha-D-glucose-1-phosphate by two methods: 1.-Beta-D-glucose is isomerized into an alpha-D-Glucose 6-phosphate and then interacts in a reversible reaction through a phosphoglucomutase-1 resulting in a alpha-D-glucose-1-phosphate. 2.-Beta-D-glucose interacts with a putative beta-phosphoglucomutase resulting in a Beta-D-glucose 1-phosphate. Beta-D-glucose 1-phosphate can be incorporated into the cytoplasm through a glucose PTS permease. This compound is then isomerized into a Alpha-D-glucose-1-phosphate The beta-D-glucose can cycle back into a D-fructose by first interacting with D-fructose in a reversible reaction through a Polypeptide: predicted glucosyltransferase resulting in the release of a phosphate and a sucrose. The sucrose then interacts in a reversible reaction with a water molecule through a maltodextrin glucosidase resulting in a D-glucose and a D-fructose. Alpha-D-glucose-1-phosphate can produce glycogen in by two different sets of reactions: 1.-Alpha-D-glucose-1-phosphate interacts with a hydrogen ion and an ATP through a glucose-1-phosphate adenylyltransferase resulting in a pyrophosphate and an ADP-glucose. The ADP-glucose then interacts with an amylose through a glycogen synthase resulting in the release of an ADP and an Amylose. The amylose then interacts with 1,4-α-glucan branching enzyme resulting in glycogen 2.- Alpha-D-glucose-1-phosphate interacts with amylose through a maltodextrin phosphorylase resulting in a phosphate and a glycogen. Alpha-D-glucose-1-phosphate can also interacts with UDP-galactose through a galactose-1-phosphate uridylyltransferase resulting in a galactose 1-phosphate and a Uridine diphosphate glucose. The UDP-glucose then interacts with an alpha-D-glucose 6-phosphate through a trehalose-6-phosphate synthase resulting in a uridine 5'-diphosphate, a hydrogen ion and a Trehalose 6- phosphate. The latter compound can also be incorporated into the cytoplasm through a trehalose PTS permease. Trehalose interacts with a water molecule through a trehalose-6-phosphate phosphatase resulting in the release of a phosphate and an alpha,alpha-trehalose.The alpha,alpha-trehalose can also be obtained from glycogen being metabolized through a glycogen debranching enzyme resulting in a the alpha, alpha-trehalose. This compound ca then be hydrated through a cytoplasmic trehalase resulting in the release of an alpha-D-glucose and a beta-d-glucose. Alpha-D-glucose-1-phosphate can be metabolized to produce dTDP-Beta-L-rhamnose. This happens by Alpha-D-glucose-1-phosphate reacting with a dTTP and a hydrogen ion through a dTDP-glucose pyrophosphorylase resulting in the release of a pyrophosphate and a dTDP-alpha-D-glucose. This coumpound in turn reacts with a dTDP-glucose 4,6-dehydratase resulting in the release of a water molecule and a dTDP-4-dehydro-6-deoxy-alpha-D-glucopyranose. The latter compound reacts with a dTDP-4-dehydrorhamnose 3,5-epimerase resulting in the release of a dTDP-4-dehydro-beta-L-rhamnose. This compound in turn gets metabolized by a NADPH dependent dTDP-4-dehydrorhamnose reductase resulting in a release of a NADP and a dTDP-beta-L-rhamnose Glycogen is then metabolized by reacting with a phosphate through a glycogen phosphorylase resulting in a alpha-D-glucose-1-phosphate and a dextrin. The dextrin is then hydrated through a glycogen phosphorylase-limit dextrin α-1,6-glucohydrolase resulting in the release of a debranched limit dextrin and a maltotetraose. This compound can also be incorporated into the cytoplasm through a maltose ABC transporter. The maltotetraose interacts with a phosphate through a maltodextrin phosphorylase releasing a alpha-D-glucose-1-phosphate and a maltotriose. The maltotriose can also be incorporated through a maltose ABC transporter. The maltotriose can then interact with water through a maltodextrin glucosidase resulting in a D-glucose and a D-maltose. D-maltose can also be incorporated through a maltose ABC transporter The D-maltose can then interact with a maltotriose through a amylomaltase resulting in a maltotetraose and a D-glucose. The D-glucose is then phosphorylated through an ATP driven glucokinase resulting in a hydrogen ion, an ADP and a Beta-D-glucose 6-phosphate

Pathway: Starch and Sucrose Metabolism (SMP0460120)